Lactobacillus parabrevis strain LMG 11984 (Tjmoutinho/Lactobacillus): Benzoate degradation
Organism: Levilactobacillus parabrevis
3 reactions and 4 genes.
The model file names no subsystems; reactions are grouped by the subsystem or pathway that their identifiers have in BiGG, VMH, KEGG or MetaCyc, so a group may be only a fragment of its pathway.

- NADP + (S)-3-Hydroxybutyryl-CoA ⇌ NADPH + H+ + Acetoacetyl-CoA in the cytosol. (S)-3-Hydroxybutanoyl-CoA:NADP+ oxidoreductase (EC 1.1.1.157), encoded by 357278_._3_._peg_._784 or 357278_._3_._peg_._784.
- H+ + 4-Carboxymuconolactone → CO2 + 3-oxoadipate-enol-lactone in the cytosol. 4-Carboxymuconolactone carboxy-lyase (EC 4.1.1.44), encoded by 357278_._3_._peg_._648 or 357278_._3_._peg_._649.
- 2-Hydroxymuconate → 4-Oxalocrotonate in the cytosol. 4-oxalocrotonate tautomerase (EC 5.3.2.-, 5.3.2.6), encoded by 357278_._3_._peg_._2073.